Pathway: Phenylalanine metabolism - Bacteroides fragilis 638R
KEGG pathway bfg00360
Organism: Bacteroides fragilis 638R (Prokaryotes > Bacteria > Bacteroidota > Bacteroides)
Derived from the reference map by orthology, which does not show that the pathway is active here.
Class: Metabolism > Amino acid metabolism

Reactions
Phenylacetic acid => Phenylacetyl-CoA. ATP + Phenylacetic acid + CoA <=> AMP + Diphosphate + Phenylacetyl-CoA (R02539, EC 6.2.1.30). Catalysed by phenylacetate-CoA ligase: paaK1 (BF638R_2635).
Phenylacetyl-CoA => Phenylacetic acid. Phenylacetyl-CoA + H2O <=> Phenylacetic acid + CoA (R09840, EC 3.1.2.-). Catalysed by acyl-CoA thioesterase: BF638R_0148.
Phenylpyruvate <=> L-Phenylalanine. L-Phenylalanine + 2-Oxoglutarate <=> Phenylpyruvate + L-Glutamate (R00694, EC 2.6.1.1, 2.6.1.9). Catalysed by aspartate aminotransferase: aspC (BF638R_0594), BF638R_1601; histidinol-phosphate aminotransferase: BF638R_3035.
